EMBL GEMs Corynebacterium provencense SN15: Reactions with no subsystem
Organism: Corynebacterium provencense SN15
20 reactions and 12 genes.

- Arsenate + Reduced thioredoxin -> Arsenite + H2O + Oxidized thioredoxin in the cytosol. Arsenate reductase (thioredoxin) (EC 1.20.4.4), encoded by WP_066585553.1.
- L-Homocysteine + L-Serine -> H2O + L Cystathionine in the cytosol. Cystathionine b synthase, no gene assigned.
- H2O + L Cystathionine -> 2-Oxobutanoate + L-Cysteine + Ammonium in the cytosol. Cystathionine g lyase, encoded by WP_066585535.1.
- 0.000215957 10-Formyltetrahydrofolate + 0.497466 L-Alanine + 0.000215957 S-Adenosyl-L-methionine + 0.286451 L-Arginine + 0.233442 L-Asparagine + 0.233442 L-Aspartate + 52.4155 ATP + 0.00504062 Calcium + 0.00504062 Chloride + 0.000557809 CoA + 9.68419e-05 Co2+ + 0.129292 CTP + 0.000686609 Cu2+ + 0.0886878 L-Cysteine + 0.0253397 DATP + 0.0261638 DCTP + 0.0261638 DGTP + 0.0253397 DTTP + 0.000215957 FAD + 0.00650293 Fe2+ + 0.00756142 Fe3+ + 0.254849 L-Glutamine + 0.254849 L-Glutamate + 0.59329 Glycine + 0.208303 GTP + 47.0666 H2O + 0.0917461 L-Histidine + 0.281354 L-Isoleucine + 0.189029 Potassium + 0.436303 L-Leucine + 0.332324 L-Lysine + 0.148832 L-Methionine + 0.00840103 Magnesium + 0.000215957 5,10-Methylenetetrahydrofolate + 0.000669178 Mn2+ + 9.68419e-05 Menaquinol 8 + 0.00177318 NAD+ + 0.000432883 NADP+ + 0.179414 L-Phenylalanine + 0.214074 L-Proline + 0.000215957 Pyridoxal 5'-phosphate + 0.000215957 Riboflavin + 0.208977 L-Serine + 0.004201 Sulfate + 0.000215957 5,6,7,8-Tetrahydrofolate + 0.000215957 Thiamine diphosphate + 0.245675 L-Threonine + 0.0550478 L-Tryptophan + 0.133541 L-Tyrosine + 0.0968419 Undecaprenyl-diphospho-N-acetylmuramoyl-(N-acetylglucosamine)-L-ala-D-glu-meso-2,6-diaminopimeloyl-D-ala-D-ala + 0.139553 UTP + 0.409798 L-Valine + 0.000330231 Zinc -> 52.2462 ADP + 52.2462 H+ + 52.242 Phosphate + 0.749462 Diphosphate in the cytosol. Biomass reaction, no gene assigned.
- (S)-3-Hydroxydodecanoyl-CoA <-> H2O + Trans Dodec 2 enoyl CoA in the cytosol. 3 hydroxyacyl CoA dehydratase  3 hydroxydodecanoyl CoA, encoded by WP_078057537.1.
- Acetoacetyl-CoA + H+ + NADH <-> NAD+ + S 3 Hydroxybutyryl CoA in the cytosol. 3 hydroxyacyl CoA dehydrogenase  acetoacetyl CoA, encoded by WP_066589272.1.
- S 3 Hydroxybutyryl CoA <-> Crotonoyl-CoA + H2O in the cytosol. 3 hydroxyacyl CoA dehydratase  3 hydroxybutanoyl CoA, encoded by WP_078057537.1.
- (S)-2-Acetolactate + H+ + NADPH -> (R)-2,3-Dihydroxy-3-methylbutanoate + NADP+ in the cytosol. Acetohydroxy acid isomeroreductase (EC 1.1.1.86), encoded by WP_066583065.1.
- 3-Oxohexanoyl-CoA + CoA -> Acetyl-CoA + Butanoyl-CoA in the cytosol. 3-ketoacyl-CoA thiolase (EC 2.3.1.9), encoded by WP_066588795.1.
- Acetoacetyl-CoA + Acetyl-CoA + H2O -> CoA + H+ + Hydroxymethylglutaryl CoA in the cytosol. Hydroxymethylglutaryl CoA synthase (ir) (EC 2.3.3.10), encoded by WP_066583375.1.
- 2 H+ + 2 NADPH + Hydroxymethylglutaryl CoA -> CoA + 2 NADP+ + R Mevalonate in the cytosol. Hydroxymethylglutaryl CoA reductase (ir) (EC 1.1.1.34), encoded by WP_066583373.1.
- 3-Oxooctanoyl-CoA + CoA -> Acetyl-CoA + Hexanoyl-CoA (n-C6:0CoA) in the cytosol. 3-ketoacyl-CoA thiolase (EC 2.3.1.9), encoded by WP_066588795.1.
- 3-Oxodecanoyl-CoA + CoA -> Acetyl-CoA + Octanoyl-CoA (n-C8:0CoA) in the cytosol. 3-ketoacyl-CoA thiolase (EC 2.3.1.9), encoded by WP_066588795.1.
- 3-Oxododecanoyl-CoA + CoA -> Acetyl-CoA + Decanoyl-CoA (n-C10:0CoA) in the cytosol. 3-ketoacyl-CoA thiolase (EC 2.3.1.9), encoded by WP_066588795.1.
- 3-Oxotetradecanoyl-CoA + CoA -> Acetyl-CoA + Dodecanoyl-CoA (n-C12:0CoA) in the cytosol. 3-ketoacyl-CoA thiolase (EC 2.3.1.9), encoded by WP_066588795.1.
- 3-Oxohexadecanoyl-CoA + CoA -> Acetyl-CoA + Tetradecanoyl-CoA (n-C14:0CoA) in the cytosol. 3-ketoacyl-CoA thiolase (EC 2.3.1.9), encoded by WP_066588795.1.
- Nicotinate D-ribonucleotide + Diphosphate <-> H+ + Nicotinate + 5-Phospho-alpha-D-ribose 1-diphosphate in the cytosol. Nicotinate phosphoribosyltransferase, encoded by WP_066587859.1.
- 3-Phospho-D-glycerate <-> D-Glycerate 2-phosphate in the cytosol. Phosphoglycerate mutase (EC 5.4.2.12), encoded by WP_066584872.1.
- D-Glucose 6-phosphate + H2O -> D-Glucose + Phosphate in the cytosol. PPGKr (EC 3.1.3.9), encoded by WP_066582830.1.
- H2O + Phosphonate -> H2 + Phosphate in the periplasm. Phosphonate hydrogenase (periplasm), encoded by WP_066585428.1.